superpathway of chorismate metabolism in an organism or community that the file does not name
Subsystem of bin27.mdl (vicru93/Community-scale-metabolic-modelling-in-AD), a genome-scale metabolic model of an organism or community that the file does not name. It holds 4 reactions and 1 gene.
The model file names no subsystems; reactions are grouped by the subsystem or pathway that their identifiers have in BiGG, VMH, KEGG or MetaCyc, so a group may be only a fragment of its pathway.

- H2O + GTP → Formate + H+ + 7,8-Dihydroneopterin 3'-triphosphate in the cytosol. GTP 7,8-8,9-dihydrolase (EC 3.5.4.16), encoded by bin27.fa_assembly.RAST.CDS.1984.
- 1-4-Dihydroxy-2-naphthoate + Farnesylfarnesylgeraniol → CO2 + PPi + 2-Demethylmenaquinol 8 in the cytosol. 1,4-dihydroxy-2-naphthoate octaprenyltransferase (EC 2.5.1.74), no gene assigned.
- 2-Octaprenyl-3-methyl-5-hydroxy-6-methoxy-1,4-benzoquinol + S-Adenosyl-L-methionine → S-Adenosyl-homocysteine + H+ + Ubiquinol-8 in the cytosol. 5-demethylubiquinone-8 methyltransferase (EC 2.1.1.64), no gene assigned.
- S-Adenosyl-L-methionine + 2-Octaprenyl-6-methoxy-1,4-benzoquinol → S-Adenosyl-homocysteine + H+ + 2-Octaprenyl3-methyl-6-methoxy- 1,4-benzoquinol in the cytosol. 2-Octaprenyl-6-methoxy-benzoquinol methylase (EC 2.1.1.201), no gene assigned.